Tryptophan metabolism in Corynebacterium variabile (strain DSM 44702 / JCM 12073 / NCIMB 30131)
Subsystem of Path2Models BMID000000141302, a genome-scale metabolic model of Corynebacterium variabile (strain DSM 44702 / JCM 12073 / NCIMB 30131). It holds 10 reactions and 20 genes.
The model assigns no subsystems; reactions are grouped by the KEGG pathway of their KEGG reaction, so a group may be only a fragment of its pathway. Arrows are two-way because the pipeline did not curate directions.

1. (S)-3-Hydroxybutanoyl-CoA hydro-lyase, EC 4.2.1.-, 4.2.1.116, 4.2.1.17, 4.2.1.55
   H2O + crotonoyl-CoA(4-) <=> (S)-3-hydroxybutanoyl-CoA(4-)  (intracellular)
   Genes: CVAR_0287 or CVAR_0642 or CVAR_3049 or MetaCyc_GHOU_617_MONOMER

2. (S)-3-Hydroxybutanoyl-CoA:NAD+ oxidoreductase, EC 1.1.1.157, 1.1.1.211, 1.1.1.35
   H(+) + NADH(2-) + acetoacetyl-CoA(4-) <=> (S)-3-hydroxybutanoyl-CoA(4-) + NAD(+)  (intracellular)
   Genes: CVAR_0287 or CVAR_0709 or CVAR_1037 or CVAR_1045

3. Indole-3-acetaldehyde:NAD+ oxidoreductase, EC 1.2.1.3
   H2O + indole-3-acetaldehyde + NAD(+) <=> 2 H(+) + NADH(2-) + indole-3-acetate  (intracellular)
   Genes: MetaCyc_GHOU_125_MONOMER

4. Indole-3-acetamide amidohydrolase, EC 3.5.1.4
   H2O + indole-3-acetamide <=> NH4(+) + indole-3-acetate  (intracellular)
   Genes: CVAR_1317 or MetaCyc_GHOU_1375_MONOMER

5. 5-Hydroxyindoleacetaldehyde:NAD+ oxidoreductase, EC 1.2.1.3
   2 H(+) + NADH(2-) + (5-hydroxyindol-3-yl)acetate <=> (5-hydroxyindol-3-yl)acetaldehyde + H2O + NAD(+)  (intracellular)
   Genes: MetaCyc_GHOU_125_MONOMER

6. Acetyl-CoA:acetyl-CoA C-acetyltransferase, EC 2.3.1.16, 2.3.1.9
   CoA + acetoacetyl-CoA(4-) <=> 2 acetyl-CoA(4-)  (intracellular)
   Genes: CVAR_0288 or CVAR_0893 or CVAR_0954 or CVAR_1234 or CVAR_2084 or CVAR_2937

7. Glutaryl-CoA:(acceptor) 2,3-oxidoreductase (decarboxylating), EC 1.3.8.6, 1.3.99.7
   CO(2) + crotonoyl-CoA(4-) + a reduced electron-transfer flavoprotein <=> Electron-transferring flavoprotein + glutaryl-CoA(5-)  (intracellular)
   Genes: CVAR_0943

8. R02670, EC 1.11.1.21, 1.11.1.6
   2 H(+) + 2 hydrogen peroxide + 2 superoxide + Cinnavalininate <=> 2 3-hydroxyanthranilate + 4 dioxygen  (intracellular)
   Genes: CVAR_2491 or CVAR_2163

9. R04293
   H2O + quinolinate(2-) <=> cis,cis-2-amino-3-(3-oxoprop-1-enyl)but-2-enedioate  (intracellular)

10. L-Tryptophan:2-oxoglutarate aminotransferase, EC 2.6.1.27
   2-oxoglutarate + L-tryptophan zwitterion <=> 3-(indol-3-yl)pyruvate + L-glutamate  (intracellular)
   Genes: MetaCyc_GHOU_2650_MONOMER

Genes: CVAR_0287, CVAR_0709, CVAR_1037, CVAR_1045, CVAR_0642, CVAR_3049, MetaCyc_GHOU_617_MONOMER, CVAR_0288, CVAR_0893, CVAR_0954, CVAR_1234, CVAR_2084, CVAR_2937, CVAR_0943, CVAR_2491, CVAR_2163, CVAR_1317, MetaCyc_GHOU_1375_MONOMER, MetaCyc_GHOU_125_MONOMER, MetaCyc_GHOU_2650_MONOMER